Organism: Bos taurus

## Reactions catalysed
PG(22:5(4Z,7Z,10Z,13Z,16Z)/18:1(11Z)) + CDP-DG(22:6(4Z,7Z,10Z,13Z,16Z,19Z)/22:6(4Z,7Z,10Z,13Z,16Z,19Z)) => CL(22:5(4Z,7Z,10Z,13Z,16Z)/18:1(11Z)/22:6(4Z,7Z,10Z,13Z,16Z,19Z)/22:6(4Z,7Z,10Z,13Z,16Z,19Z)) + Cytidine monophosphate
PG(22:5(4Z,7Z,10Z,13Z,16Z)/18:1(9Z)) + CDP-DG(22:5(4Z,7Z,10Z,13Z,16Z)/18:1(9Z)) => CL(22:5(4Z,7Z,10Z,13Z,16Z)/18:1(9Z)/22:5(4Z,7Z,10Z,13Z,16Z)/18:1(9Z)) + Cytidine monophosphate
PG(22:5(4Z,7Z,10Z,13Z,16Z)/18:1(9Z)) + CDP-DG(22:5(4Z,7Z,10Z,13Z,16Z)/18:2(9Z,12Z)) => CL(22:5(4Z,7Z,10Z,13Z,16Z)/18:1(9Z)/22:5(4Z,7Z,10Z,13Z,16Z)/18:2(9Z,12Z)) + Cytidine monophosphate
PG(22:5(4Z,7Z,10Z,13Z,16Z)/18:1(9Z)) + CDP-DG(22:5(4Z,7Z,10Z,13Z,16Z)/20:4(5Z,8Z,11Z,14Z)) => CL(22:5(4Z,7Z,10Z,13Z,16Z)/18:1(9Z)/22:5(4Z,7Z,10Z,13Z,16Z)/20:4(5Z,8Z,11Z,14Z)) + Cytidine monophosphate
PG(22:5(4Z,7Z,10Z,13Z,16Z)/18:1(9Z)) + CDP-DG(22:5(4Z,7Z,10Z,13Z,16Z)/22:5(4Z,7Z,10Z,13Z,16Z)) => CL(22:5(4Z,7Z,10Z,13Z,16Z)/18:1(9Z)/22:5(4Z,7Z,10Z,13Z,16Z)/22:5(4Z,7Z,10Z,13Z,16Z)) + Cytidine monophosphate
PG(22:5(4Z,7Z,10Z,13Z,16Z)/18:1(9Z)) + CDP-DG(22:5(4Z,7Z,10Z,13Z,16Z)/22:5(7Z,10Z,13Z,16Z,19Z)) => CL(22:5(4Z,7Z,10Z,13Z,16Z)/18:1(9Z)/22:5(4Z,7Z,10Z,13Z,16Z)/22:5(7Z,10Z,13Z,16Z,19Z)) + Cytidine monophosphate
PG(22:5(4Z,7Z,10Z,13Z,16Z)/18:1(9Z)) + CDP-DG(22:5(4Z,7Z,10Z,13Z,16Z)/22:6(4Z,7Z,10Z,13Z,16Z,19Z)) => CL(22:5(4Z,7Z,10Z,13Z,16Z)/18:1(9Z)/22:5(4Z,7Z,10Z,13Z,16Z)/22:6(4Z,7Z,10Z,13Z,16Z,19Z)) + Cytidine monophosphate
PG(22:5(4Z,7Z,10Z,13Z,16Z)/18:1(9Z)) + CDP-DG(22:5(7Z,10Z,13Z,16Z,19Z)/16:0) => CL(22:5(4Z,7Z,10Z,13Z,16Z)/18:1(9Z)/22:5(7Z,10Z,13Z,16Z,19Z)/16:0) + Cytidine monophosphate
PG(22:5(4Z,7Z,10Z,13Z,16Z)/18:1(9Z)) + CDP-DG(22:5(7Z,10Z,13Z,16Z,19Z)/16:1(9Z)) => CL(22:5(4Z,7Z,10Z,13Z,16Z)/18:1(9Z)/22:5(7Z,10Z,13Z,16Z,19Z)/16:1(9Z)) + Cytidine monophosphate
PG(22:5(4Z,7Z,10Z,13Z,16Z)/18:1(9Z)) + CDP-DG(22:5(7Z,10Z,13Z,16Z,19Z)/18:0) => CL(22:5(4Z,7Z,10Z,13Z,16Z)/18:1(9Z)/22:5(7Z,10Z,13Z,16Z,19Z)/18:0) + Cytidine monophosphate
PG(22:5(4Z,7Z,10Z,13Z,16Z)/18:1(9Z)) + CDP-DG(22:5(7Z,10Z,13Z,16Z,19Z)/18:1(11Z)) => CL(22:5(4Z,7Z,10Z,13Z,16Z)/18:1(9Z)/22:5(7Z,10Z,13Z,16Z,19Z)/18:1(11Z)) + Cytidine monophosphate
PG(22:5(4Z,7Z,10Z,13Z,16Z)/18:1(9Z)) + CDP-DG(22:5(7Z,10Z,13Z,16Z,19Z)/18:1(9Z)) => CL(22:5(4Z,7Z,10Z,13Z,16Z)/18:1(9Z)/22:5(7Z,10Z,13Z,16Z,19Z)/18:1(9Z)) + Cytidine monophosphate
PG(22:5(4Z,7Z,10Z,13Z,16Z)/18:1(9Z)) + CDP-DG(22:5(7Z,10Z,13Z,16Z,19Z)/18:2(9Z,12Z)) => CL(22:5(4Z,7Z,10Z,13Z,16Z)/18:1(9Z)/22:5(7Z,10Z,13Z,16Z,19Z)/18:2(9Z,12Z)) + Cytidine monophosphate
PG(22:5(4Z,7Z,10Z,13Z,16Z)/18:1(9Z)) + CDP-DG(22:5(7Z,10Z,13Z,16Z,19Z)/20:4(5Z,8Z,11Z,14Z)) => CL(22:5(4Z,7Z,10Z,13Z,16Z)/18:1(9Z)/22:5(7Z,10Z,13Z,16Z,19Z)/20:4(5Z,8Z,11Z,14Z)) + Cytidine monophosphate
PG(22:5(4Z,7Z,10Z,13Z,16Z)/18:1(9Z)) + CDP-DG(22:5(7Z,10Z,13Z,16Z,19Z)/22:5(4Z,7Z,10Z,13Z,16Z)) => CL(22:5(4Z,7Z,10Z,13Z,16Z)/18:1(9Z)/22:5(7Z,10Z,13Z,16Z,19Z)/22:5(4Z,7Z,10Z,13Z,16Z)) + Cytidine monophosphate
PG(22:5(4Z,7Z,10Z,13Z,16Z)/18:1(9Z)) + CDP-DG(22:5(7Z,10Z,13Z,16Z,19Z)/22:5(7Z,10Z,13Z,16Z,19Z)) => CL(22:5(4Z,7Z,10Z,13Z,16Z)/18:1(9Z)/22:5(7Z,10Z,13Z,16Z,19Z)/22:5(7Z,10Z,13Z,16Z,19Z)) + Cytidine monophosphate
PG(22:5(4Z,7Z,10Z,13Z,16Z)/18:1(9Z)) + CDP-DG(22:5(7Z,10Z,13Z,16Z,19Z)/22:6(4Z,7Z,10Z,13Z,16Z,19Z)) => CL(22:5(4Z,7Z,10Z,13Z,16Z)/18:1(9Z)/22:5(7Z,10Z,13Z,16Z,19Z)/22:6(4Z,7Z,10Z,13Z,16Z,19Z)) + Cytidine monophosphate
PG(22:5(4Z,7Z,10Z,13Z,16Z)/18:1(9Z)) + CDP-DG(22:6(4Z,7Z,10Z,13Z,16Z,19Z)/18:1(11Z)) => CL(22:5(4Z,7Z,10Z,13Z,16Z)/18:1(9Z)/22:6(4Z,7Z,10Z,13Z,16Z,19Z)/18:1(11Z)) + Cytidine monophosphate
PG(22:5(4Z,7Z,10Z,13Z,16Z)/18:1(9Z)) + CDP-DG(22:6(4Z,7Z,10Z,13Z,16Z,19Z)/18:1(9Z)) => CL(22:5(4Z,7Z,10Z,13Z,16Z)/18:1(9Z)/22:6(4Z,7Z,10Z,13Z,16Z,19Z)/18:1(9Z)) + Cytidine monophosphate
PG(22:5(4Z,7Z,10Z,13Z,16Z)/18:1(9Z)) + CDP-DG(22:6(4Z,7Z,10Z,13Z,16Z,19Z)/22:5(4Z,7Z,10Z,13Z,16Z)) => CL(22:5(4Z,7Z,10Z,13Z,16Z)/18:1(9Z)/22:6(4Z,7Z,10Z,13Z,16Z,19Z)/22:5(4Z,7Z,10Z,13Z,16Z)) + Cytidine monophosphate
PG(22:5(4Z,7Z,10Z,13Z,16Z)/18:1(9Z)) + CDP-DG(22:6(4Z,7Z,10Z,13Z,16Z,19Z)/22:5(7Z,10Z,13Z,16Z,19Z)) => CL(22:5(4Z,7Z,10Z,13Z,16Z)/18:1(9Z)/22:6(4Z,7Z,10Z,13Z,16Z,19Z)/22:5(7Z,10Z,13Z,16Z,19Z)) + Cytidine monophosphate
PG(22:5(4Z,7Z,10Z,13Z,16Z)/18:1(9Z)) + CDP-DG(22:6(4Z,7Z,10Z,13Z,16Z,19Z)/22:6(4Z,7Z,10Z,13Z,16Z,19Z)) => CL(22:5(4Z,7Z,10Z,13Z,16Z)/18:1(9Z)/22:6(4Z,7Z,10Z,13Z,16Z,19Z)/22:6(4Z,7Z,10Z,13Z,16Z,19Z)) + Cytidine monophosphate
PG(22:5(4Z,7Z,10Z,13Z,16Z)/18:2(9Z,12Z)) + CDP-DG(18:2(9Z,12Z)/18:1(11Z)) => CL(22:5(4Z,7Z,10Z,13Z,16Z)/18:2(9Z,12Z)/18:2(9Z,12Z)/18:1(11Z)) + Cytidine monophosphate
PG(22:5(4Z,7Z,10Z,13Z,16Z)/18:2(9Z,12Z)) + CDP-DG(18:2(9Z,12Z)/18:1(9Z)) => CL(22:5(4Z,7Z,10Z,13Z,16Z)/18:2(9Z,12Z)/18:2(9Z,12Z)/18:1(9Z)) + Cytidine monophosphate
PG(22:5(4Z,7Z,10Z,13Z,16Z)/18:2(9Z,12Z)) + CDP-DG(22:5(4Z,7Z,10Z,13Z,16Z)/18:2(9Z,12Z)) => CL(22:5(4Z,7Z,10Z,13Z,16Z)/18:2(9Z,12Z)/22:5(4Z,7Z,10Z,13Z,16Z)/18:2(9Z,12Z)) + Cytidine monophosphate
PG(22:5(4Z,7Z,10Z,13Z,16Z)/18:2(9Z,12Z)) + CDP-DG(22:5(4Z,7Z,10Z,13Z,16Z)/20:4(5Z,8Z,11Z,14Z)) => CL(22:5(4Z,7Z,10Z,13Z,16Z)/18:2(9Z,12Z)/22:5(4Z,7Z,10Z,13Z,16Z)/20:4(5Z,8Z,11Z,14Z)) + Cytidine monophosphate
PG(22:5(4Z,7Z,10Z,13Z,16Z)/18:2(9Z,12Z)) + CDP-DG(22:5(4Z,7Z,10Z,13Z,16Z)/22:5(4Z,7Z,10Z,13Z,16Z)) => CL(22:5(4Z,7Z,10Z,13Z,16Z)/18:2(9Z,12Z)/22:5(4Z,7Z,10Z,13Z,16Z)/22:5(4Z,7Z,10Z,13Z,16Z)) + Cytidine monophosphate
PG(22:5(4Z,7Z,10Z,13Z,16Z)/18:2(9Z,12Z)) + CDP-DG(22:5(4Z,7Z,10Z,13Z,16Z)/22:5(7Z,10Z,13Z,16Z,19Z)) => CL(22:5(4Z,7Z,10Z,13Z,16Z)/18:2(9Z,12Z)/22:5(4Z,7Z,10Z,13Z,16Z)/22:5(7Z,10Z,13Z,16Z,19Z)) + Cytidine monophosphate
PG(22:5(4Z,7Z,10Z,13Z,16Z)/18:2(9Z,12Z)) + CDP-DG(22:5(4Z,7Z,10Z,13Z,16Z)/22:6(4Z,7Z,10Z,13Z,16Z,19Z)) => CL(22:5(4Z,7Z,10Z,13Z,16Z)/18:2(9Z,12Z)/22:5(4Z,7Z,10Z,13Z,16Z)/22:6(4Z,7Z,10Z,13Z,16Z,19Z)) + Cytidine monophosphate
PG(22:5(4Z,7Z,10Z,13Z,16Z)/18:2(9Z,12Z)) + CDP-DG(22:5(7Z,10Z,13Z,16Z,19Z)/16:0) => CL(22:5(4Z,7Z,10Z,13Z,16Z)/18:2(9Z,12Z)/22:5(7Z,10Z,13Z,16Z,19Z)/16:0) + Cytidine monophosphate
PG(22:5(4Z,7Z,10Z,13Z,16Z)/18:2(9Z,12Z)) + CDP-DG(22:5(7Z,10Z,13Z,16Z,19Z)/16:1(9Z)) => CL(22:5(4Z,7Z,10Z,13Z,16Z)/18:2(9Z,12Z)/22:5(7Z,10Z,13Z,16Z,19Z)/16:1(9Z)) + Cytidine monophosphate
PG(22:5(4Z,7Z,10Z,13Z,16Z)/18:2(9Z,12Z)) + CDP-DG(22:5(7Z,10Z,13Z,16Z,19Z)/18:0) => CL(22:5(4Z,7Z,10Z,13Z,16Z)/18:2(9Z,12Z)/22:5(7Z,10Z,13Z,16Z,19Z)/18:0) + Cytidine monophosphate
PG(22:5(4Z,7Z,10Z,13Z,16Z)/18:2(9Z,12Z)) + CDP-DG(22:5(7Z,10Z,13Z,16Z,19Z)/18:1(11Z)) => CL(22:5(4Z,7Z,10Z,13Z,16Z)/18:2(9Z,12Z)/22:5(7Z,10Z,13Z,16Z,19Z)/18:1(11Z)) + Cytidine monophosphate
PG(22:5(4Z,7Z,10Z,13Z,16Z)/18:2(9Z,12Z)) + CDP-DG(22:5(7Z,10Z,13Z,16Z,19Z)/18:1(9Z)) => CL(22:5(4Z,7Z,10Z,13Z,16Z)/18:2(9Z,12Z)/22:5(7Z,10Z,13Z,16Z,19Z)/18:1(9Z)) + Cytidine monophosphate
PG(22:5(4Z,7Z,10Z,13Z,16Z)/18:2(9Z,12Z)) + CDP-DG(22:5(7Z,10Z,13Z,16Z,19Z)/18:2(9Z,12Z)) => CL(22:5(4Z,7Z,10Z,13Z,16Z)/18:2(9Z,12Z)/22:5(7Z,10Z,13Z,16Z,19Z)/18:2(9Z,12Z)) + Cytidine monophosphate
PG(22:5(4Z,7Z,10Z,13Z,16Z)/18:2(9Z,12Z)) + CDP-DG(22:5(7Z,10Z,13Z,16Z,19Z)/20:4(5Z,8Z,11Z,14Z)) => CL(22:5(4Z,7Z,10Z,13Z,16Z)/18:2(9Z,12Z)/22:5(7Z,10Z,13Z,16Z,19Z)/20:4(5Z,8Z,11Z,14Z)) + Cytidine monophosphate
PG(22:5(4Z,7Z,10Z,13Z,16Z)/18:2(9Z,12Z)) + CDP-DG(22:5(7Z,10Z,13Z,16Z,19Z)/22:5(4Z,7Z,10Z,13Z,16Z)) => CL(22:5(4Z,7Z,10Z,13Z,16Z)/18:2(9Z,12Z)/22:5(7Z,10Z,13Z,16Z,19Z)/22:5(4Z,7Z,10Z,13Z,16Z)) + Cytidine monophosphate
PG(22:5(4Z,7Z,10Z,13Z,16Z)/18:2(9Z,12Z)) + CDP-DG(22:5(7Z,10Z,13Z,16Z,19Z)/22:5(7Z,10Z,13Z,16Z,19Z)) => CL(22:5(4Z,7Z,10Z,13Z,16Z)/18:2(9Z,12Z)/22:5(7Z,10Z,13Z,16Z,19Z)/22:5(7Z,10Z,13Z,16Z,19Z)) + Cytidine monophosphate
PG(22:5(4Z,7Z,10Z,13Z,16Z)/18:2(9Z,12Z)) + CDP-DG(22:5(7Z,10Z,13Z,16Z,19Z)/22:6(4Z,7Z,10Z,13Z,16Z,19Z)) => CL(22:5(4Z,7Z,10Z,13Z,16Z)/18:2(9Z,12Z)/22:5(7Z,10Z,13Z,16Z,19Z)/22:6(4Z,7Z,10Z,13Z,16Z,19Z)) + Cytidine monophosphate
PG(22:5(4Z,7Z,10Z,13Z,16Z)/18:2(9Z,12Z)) + CDP-DG(22:6(4Z,7Z,10Z,13Z,16Z,19Z)/18:2(9Z,12Z)) => CL(22:5(4Z,7Z,10Z,13Z,16Z)/18:2(9Z,12Z)/22:6(4Z,7Z,10Z,13Z,16Z,19Z)/18:2(9Z,12Z)) + Cytidine monophosphate
PG(22:5(4Z,7Z,10Z,13Z,16Z)/18:2(9Z,12Z)) + CDP-DG(22:6(4Z,7Z,10Z,13Z,16Z,19Z)/22:5(4Z,7Z,10Z,13Z,16Z)) => CL(22:5(4Z,7Z,10Z,13Z,16Z)/18:2(9Z,12Z)/22:6(4Z,7Z,10Z,13Z,16Z,19Z)/22:5(4Z,7Z,10Z,13Z,16Z)) + Cytidine monophosphate
PG(22:5(4Z,7Z,10Z,13Z,16Z)/18:2(9Z,12Z)) + CDP-DG(22:6(4Z,7Z,10Z,13Z,16Z,19Z)/22:5(7Z,10Z,13Z,16Z,19Z)) => CL(22:5(4Z,7Z,10Z,13Z,16Z)/18:2(9Z,12Z)/22:6(4Z,7Z,10Z,13Z,16Z,19Z)/22:5(7Z,10Z,13Z,16Z,19Z)) + Cytidine monophosphate
PG(22:5(4Z,7Z,10Z,13Z,16Z)/18:2(9Z,12Z)) + CDP-DG(22:6(4Z,7Z,10Z,13Z,16Z,19Z)/22:6(4Z,7Z,10Z,13Z,16Z,19Z)) => CL(22:5(4Z,7Z,10Z,13Z,16Z)/18:2(9Z,12Z)/22:6(4Z,7Z,10Z,13Z,16Z,19Z)/22:6(4Z,7Z,10Z,13Z,16Z,19Z)) + Cytidine monophosphate
PG(22:5(4Z,7Z,10Z,13Z,16Z)/20:4(5Z,8Z,11Z,14Z)) + CDP-DG(22:5(4Z,7Z,10Z,13Z,16Z)/20:4(5Z,8Z,11Z,14Z)) => CL(22:5(4Z,7Z,10Z,13Z,16Z)/20:4(5Z,8Z,11Z,14Z)/22:5(4Z,7Z,10Z,13Z,16Z)/20:4(5Z,8Z,11Z,14Z)) + Cytidine monophosphate
PG(22:5(4Z,7Z,10Z,13Z,16Z)/20:4(5Z,8Z,11Z,14Z)) + CDP-DG(22:5(4Z,7Z,10Z,13Z,16Z)/22:5(4Z,7Z,10Z,13Z,16Z)) => CL(22:5(4Z,7Z,10Z,13Z,16Z)/20:4(5Z,8Z,11Z,14Z)/22:5(4Z,7Z,10Z,13Z,16Z)/22:5(4Z,7Z,10Z,13Z,16Z)) + Cytidine monophosphate
PG(22:5(4Z,7Z,10Z,13Z,16Z)/20:4(5Z,8Z,11Z,14Z)) + CDP-DG(22:5(4Z,7Z,10Z,13Z,16Z)/22:5(7Z,10Z,13Z,16Z,19Z)) => CL(22:5(4Z,7Z,10Z,13Z,16Z)/20:4(5Z,8Z,11Z,14Z)/22:5(4Z,7Z,10Z,13Z,16Z)/22:5(7Z,10Z,13Z,16Z,19Z)) + Cytidine monophosphate
PG(22:5(4Z,7Z,10Z,13Z,16Z)/20:4(5Z,8Z,11Z,14Z)) + CDP-DG(22:5(4Z,7Z,10Z,13Z,16Z)/22:6(4Z,7Z,10Z,13Z,16Z,19Z)) => CL(22:5(4Z,7Z,10Z,13Z,16Z)/20:4(5Z,8Z,11Z,14Z)/22:5(4Z,7Z,10Z,13Z,16Z)/22:6(4Z,7Z,10Z,13Z,16Z,19Z)) + Cytidine monophosphate
PG(22:5(4Z,7Z,10Z,13Z,16Z)/20:4(5Z,8Z,11Z,14Z)) + CDP-DG(22:5(7Z,10Z,13Z,16Z,19Z)/16:0) => CL(22:5(4Z,7Z,10Z,13Z,16Z)/20:4(5Z,8Z,11Z,14Z)/22:5(7Z,10Z,13Z,16Z,19Z)/16:0) + Cytidine monophosphate
PG(22:5(4Z,7Z,10Z,13Z,16Z)/20:4(5Z,8Z,11Z,14Z)) + CDP-DG(22:5(7Z,10Z,13Z,16Z,19Z)/16:1(9Z)) => CL(22:5(4Z,7Z,10Z,13Z,16Z)/20:4(5Z,8Z,11Z,14Z)/22:5(7Z,10Z,13Z,16Z,19Z)/16:1(9Z)) + Cytidine monophosphate
PG(22:5(4Z,7Z,10Z,13Z,16Z)/20:4(5Z,8Z,11Z,14Z)) + CDP-DG(22:5(7Z,10Z,13Z,16Z,19Z)/18:0) => CL(22:5(4Z,7Z,10Z,13Z,16Z)/20:4(5Z,8Z,11Z,14Z)/22:5(7Z,10Z,13Z,16Z,19Z)/18:0) + Cytidine monophosphate
PG(22:5(4Z,7Z,10Z,13Z,16Z)/20:4(5Z,8Z,11Z,14Z)) + CDP-DG(22:5(7Z,10Z,13Z,16Z,19Z)/18:1(11Z)) => CL(22:5(4Z,7Z,10Z,13Z,16Z)/20:4(5Z,8Z,11Z,14Z)/22:5(7Z,10Z,13Z,16Z,19Z)/18:1(11Z)) + Cytidine monophosphate
PG(22:5(4Z,7Z,10Z,13Z,16Z)/20:4(5Z,8Z,11Z,14Z)) + CDP-DG(22:5(7Z,10Z,13Z,16Z,19Z)/18:1(9Z)) => CL(22:5(4Z,7Z,10Z,13Z,16Z)/20:4(5Z,8Z,11Z,14Z)/22:5(7Z,10Z,13Z,16Z,19Z)/18:1(9Z)) + Cytidine monophosphate
PG(22:5(4Z,7Z,10Z,13Z,16Z)/20:4(5Z,8Z,11Z,14Z)) + CDP-DG(22:5(7Z,10Z,13Z,16Z,19Z)/18:2(9Z,12Z)) => CL(22:5(4Z,7Z,10Z,13Z,16Z)/20:4(5Z,8Z,11Z,14Z)/22:5(7Z,10Z,13Z,16Z,19Z)/18:2(9Z,12Z)) + Cytidine monophosphate
PG(22:5(4Z,7Z,10Z,13Z,16Z)/20:4(5Z,8Z,11Z,14Z)) + CDP-DG(22:5(7Z,10Z,13Z,16Z,19Z)/20:4(5Z,8Z,11Z,14Z)) => CL(22:5(4Z,7Z,10Z,13Z,16Z)/20:4(5Z,8Z,11Z,14Z)/22:5(7Z,10Z,13Z,16Z,19Z)/20:4(5Z,8Z,11Z,14Z)) + Cytidine monophosphate
PG(22:5(4Z,7Z,10Z,13Z,16Z)/20:4(5Z,8Z,11Z,14Z)) + CDP-DG(22:5(7Z,10Z,13Z,16Z,19Z)/22:5(4Z,7Z,10Z,13Z,16Z)) => CL(22:5(4Z,7Z,10Z,13Z,16Z)/20:4(5Z,8Z,11Z,14Z)/22:5(7Z,10Z,13Z,16Z,19Z)/22:5(4Z,7Z,10Z,13Z,16Z)) + Cytidine monophosphate
PG(22:5(4Z,7Z,10Z,13Z,16Z)/20:4(5Z,8Z,11Z,14Z)) + CDP-DG(22:5(7Z,10Z,13Z,16Z,19Z)/22:5(7Z,10Z,13Z,16Z,19Z)) => CL(22:5(4Z,7Z,10Z,13Z,16Z)/20:4(5Z,8Z,11Z,14Z)/22:5(7Z,10Z,13Z,16Z,19Z)/22:5(7Z,10Z,13Z,16Z,19Z)) + Cytidine monophosphate
PG(22:5(4Z,7Z,10Z,13Z,16Z)/20:4(5Z,8Z,11Z,14Z)) + CDP-DG(22:5(7Z,10Z,13Z,16Z,19Z)/22:6(4Z,7Z,10Z,13Z,16Z,19Z)) => CL(22:5(4Z,7Z,10Z,13Z,16Z)/20:4(5Z,8Z,11Z,14Z)/22:5(7Z,10Z,13Z,16Z,19Z)/22:6(4Z,7Z,10Z,13Z,16Z,19Z)) + Cytidine monophosphate
PG(22:5(4Z,7Z,10Z,13Z,16Z)/20:4(5Z,8Z,11Z,14Z)) + CDP-DG(22:6(4Z,7Z,10Z,13Z,16Z,19Z)/20:4(5Z,8Z,11Z,14Z)) => CL(22:5(4Z,7Z,10Z,13Z,16Z)/20:4(5Z,8Z,11Z,14Z)/22:6(4Z,7Z,10Z,13Z,16Z,19Z)/20:4(5Z,8Z,11Z,14Z)) + Cytidine monophosphate
PG(22:5(4Z,7Z,10Z,13Z,16Z)/20:4(5Z,8Z,11Z,14Z)) + CDP-DG(22:6(4Z,7Z,10Z,13Z,16Z,19Z)/22:5(4Z,7Z,10Z,13Z,16Z)) => CL(22:5(4Z,7Z,10Z,13Z,16Z)/20:4(5Z,8Z,11Z,14Z)/22:6(4Z,7Z,10Z,13Z,16Z,19Z)/22:5(4Z,7Z,10Z,13Z,16Z)) + Cytidine monophosphate
PG(22:5(4Z,7Z,10Z,13Z,16Z)/20:4(5Z,8Z,11Z,14Z)) + CDP-DG(22:6(4Z,7Z,10Z,13Z,16Z,19Z)/22:5(7Z,10Z,13Z,16Z,19Z)) => CL(22:5(4Z,7Z,10Z,13Z,16Z)/20:4(5Z,8Z,11Z,14Z)/22:6(4Z,7Z,10Z,13Z,16Z,19Z)/22:5(7Z,10Z,13Z,16Z,19Z)) + Cytidine monophosphate
PG(22:5(4Z,7Z,10Z,13Z,16Z)/20:4(5Z,8Z,11Z,14Z)) + CDP-DG(22:6(4Z,7Z,10Z,13Z,16Z,19Z)/22:6(4Z,7Z,10Z,13Z,16Z,19Z)) => CL(22:5(4Z,7Z,10Z,13Z,16Z)/20:4(5Z,8Z,11Z,14Z)/22:6(4Z,7Z,10Z,13Z,16Z,19Z)/22:6(4Z,7Z,10Z,13Z,16Z,19Z)) + Cytidine monophosphate
PG(22:5(4Z,7Z,10Z,13Z,16Z)/22:5(4Z,7Z,10Z,13Z,16Z)) + CDP-DG(22:5(4Z,7Z,10Z,13Z,16Z)/22:5(4Z,7Z,10Z,13Z,16Z)) => CL(22:5(4Z,7Z,10Z,13Z,16Z)/22:5(4Z,7Z,10Z,13Z,16Z)/22:5(4Z,7Z,10Z,13Z,16Z)/22:5(4Z,7Z,10Z,13Z,16Z)) + Cytidine monophosphate
PG(22:5(4Z,7Z,10Z,13Z,16Z)/22:5(4Z,7Z,10Z,13Z,16Z)) + CDP-DG(22:5(4Z,7Z,10Z,13Z,16Z)/22:5(7Z,10Z,13Z,16Z,19Z)) => CL(22:5(4Z,7Z,10Z,13Z,16Z)/22:5(4Z,7Z,10Z,13Z,16Z)/22:5(4Z,7Z,10Z,13Z,16Z)/22:5(7Z,10Z,13Z,16Z,19Z)) + Cytidine monophosphate
PG(22:5(4Z,7Z,10Z,13Z,16Z)/22:5(4Z,7Z,10Z,13Z,16Z)) + CDP-DG(22:5(4Z,7Z,10Z,13Z,16Z)/22:6(4Z,7Z,10Z,13Z,16Z,19Z)) => CL(22:5(4Z,7Z,10Z,13Z,16Z)/22:5(4Z,7Z,10Z,13Z,16Z)/22:5(4Z,7Z,10Z,13Z,16Z)/22:6(4Z,7Z,10Z,13Z,16Z,19Z)) + Cytidine monophosphate
PG(22:5(4Z,7Z,10Z,13Z,16Z)/22:5(4Z,7Z,10Z,13Z,16Z)) + CDP-DG(22:5(7Z,10Z,13Z,16Z,19Z)/16:0) => CL(22:5(4Z,7Z,10Z,13Z,16Z)/22:5(4Z,7Z,10Z,13Z,16Z)/22:5(7Z,10Z,13Z,16Z,19Z)/16:0) + Cytidine monophosphate
PG(22:5(4Z,7Z,10Z,13Z,16Z)/22:5(4Z,7Z,10Z,13Z,16Z)) + CDP-DG(22:5(7Z,10Z,13Z,16Z,19Z)/16:1(9Z)) => CL(22:5(4Z,7Z,10Z,13Z,16Z)/22:5(4Z,7Z,10Z,13Z,16Z)/22:5(7Z,10Z,13Z,16Z,19Z)/16:1(9Z)) + Cytidine monophosphate
PG(22:5(4Z,7Z,10Z,13Z,16Z)/22:5(4Z,7Z,10Z,13Z,16Z)) + CDP-DG(22:5(7Z,10Z,13Z,16Z,19Z)/18:0) => CL(22:5(4Z,7Z,10Z,13Z,16Z)/22:5(4Z,7Z,10Z,13Z,16Z)/22:5(7Z,10Z,13Z,16Z,19Z)/18:0) + Cytidine monophosphate
PG(22:5(4Z,7Z,10Z,13Z,16Z)/22:5(4Z,7Z,10Z,13Z,16Z)) + CDP-DG(22:5(7Z,10Z,13Z,16Z,19Z)/18:1(11Z)) => CL(22:5(4Z,7Z,10Z,13Z,16Z)/22:5(4Z,7Z,10Z,13Z,16Z)/22:5(7Z,10Z,13Z,16Z,19Z)/18:1(11Z)) + Cytidine monophosphate
PG(22:5(4Z,7Z,10Z,13Z,16Z)/22:5(4Z,7Z,10Z,13Z,16Z)) + CDP-DG(22:5(7Z,10Z,13Z,16Z,19Z)/18:1(9Z)) => CL(22:5(4Z,7Z,10Z,13Z,16Z)/22:5(4Z,7Z,10Z,13Z,16Z)/22:5(7Z,10Z,13Z,16Z,19Z)/18:1(9Z)) + Cytidine monophosphate
PG(22:5(4Z,7Z,10Z,13Z,16Z)/22:5(4Z,7Z,10Z,13Z,16Z)) + CDP-DG(22:5(7Z,10Z,13Z,16Z,19Z)/18:2(9Z,12Z)) => CL(22:5(4Z,7Z,10Z,13Z,16Z)/22:5(4Z,7Z,10Z,13Z,16Z)/22:5(7Z,10Z,13Z,16Z,19Z)/18:2(9Z,12Z)) + Cytidine monophosphate
PG(22:5(4Z,7Z,10Z,13Z,16Z)/22:5(4Z,7Z,10Z,13Z,16Z)) + CDP-DG(22:5(7Z,10Z,13Z,16Z,19Z)/20:4(5Z,8Z,11Z,14Z)) => CL(22:5(4Z,7Z,10Z,13Z,16Z)/22:5(4Z,7Z,10Z,13Z,16Z)/22:5(7Z,10Z,13Z,16Z,19Z)/20:4(5Z,8Z,11Z,14Z)) + Cytidine monophosphate
PG(22:5(4Z,7Z,10Z,13Z,16Z)/22:5(4Z,7Z,10Z,13Z,16Z)) + CDP-DG(22:5(7Z,10Z,13Z,16Z,19Z)/22:5(4Z,7Z,10Z,13Z,16Z)) => CL(22:5(4Z,7Z,10Z,13Z,16Z)/22:5(4Z,7Z,10Z,13Z,16Z)/22:5(7Z,10Z,13Z,16Z,19Z)/22:5(4Z,7Z,10Z,13Z,16Z)) + Cytidine monophosphate
PG(22:5(4Z,7Z,10Z,13Z,16Z)/22:5(4Z,7Z,10Z,13Z,16Z)) + CDP-DG(22:5(7Z,10Z,13Z,16Z,19Z)/22:5(7Z,10Z,13Z,16Z,19Z)) => CL(22:5(4Z,7Z,10Z,13Z,16Z)/22:5(4Z,7Z,10Z,13Z,16Z)/22:5(7Z,10Z,13Z,16Z,19Z)/22:5(7Z,10Z,13Z,16Z,19Z)) + Cytidine monophosphate
PG(22:5(4Z,7Z,10Z,13Z,16Z)/22:5(4Z,7Z,10Z,13Z,16Z)) + CDP-DG(22:5(7Z,10Z,13Z,16Z,19Z)/22:6(4Z,7Z,10Z,13Z,16Z,19Z)) => CL(22:5(4Z,7Z,10Z,13Z,16Z)/22:5(4Z,7Z,10Z,13Z,16Z)/22:5(7Z,10Z,13Z,16Z,19Z)/22:6(4Z,7Z,10Z,13Z,16Z,19Z)) + Cytidine monophosphate
PG(22:5(4Z,7Z,10Z,13Z,16Z)/22:5(4Z,7Z,10Z,13Z,16Z)) + CDP-DG(22:6(4Z,7Z,10Z,13Z,16Z,19Z)/16:0) => CL(22:5(4Z,7Z,10Z,13Z,16Z)/22:5(4Z,7Z,10Z,13Z,16Z)/22:6(4Z,7Z,10Z,13Z,16Z,19Z)/16:0) + Cytidine monophosphate
PG(22:5(4Z,7Z,10Z,13Z,16Z)/22:5(4Z,7Z,10Z,13Z,16Z)) + CDP-DG(22:6(4Z,7Z,10Z,13Z,16Z,19Z)/16:1(9Z)) => CL(22:5(4Z,7Z,10Z,13Z,16Z)/22:5(4Z,7Z,10Z,13Z,16Z)/22:6(4Z,7Z,10Z,13Z,16Z,19Z)/16:1(9Z)) + Cytidine monophosphate
PG(22:5(4Z,7Z,10Z,13Z,16Z)/22:5(4Z,7Z,10Z,13Z,16Z)) + CDP-DG(22:6(4Z,7Z,10Z,13Z,16Z,19Z)/18:0) => CL(22:5(4Z,7Z,10Z,13Z,16Z)/22:5(4Z,7Z,10Z,13Z,16Z)/22:6(4Z,7Z,10Z,13Z,16Z,19Z)/18:0) + Cytidine monophosphate
PG(22:5(4Z,7Z,10Z,13Z,16Z)/22:5(4Z,7Z,10Z,13Z,16Z)) + CDP-DG(22:6(4Z,7Z,10Z,13Z,16Z,19Z)/18:1(11Z)) => CL(22:5(4Z,7Z,10Z,13Z,16Z)/22:5(4Z,7Z,10Z,13Z,16Z)/22:6(4Z,7Z,10Z,13Z,16Z,19Z)/18:1(11Z)) + Cytidine monophosphate
PG(22:5(4Z,7Z,10Z,13Z,16Z)/22:5(4Z,7Z,10Z,13Z,16Z)) + CDP-DG(22:6(4Z,7Z,10Z,13Z,16Z,19Z)/18:1(9Z)) => CL(22:5(4Z,7Z,10Z,13Z,16Z)/22:5(4Z,7Z,10Z,13Z,16Z)/22:6(4Z,7Z,10Z,13Z,16Z,19Z)/18:1(9Z)) + Cytidine monophosphate
PG(22:5(4Z,7Z,10Z,13Z,16Z)/22:5(4Z,7Z,10Z,13Z,16Z)) + CDP-DG(22:6(4Z,7Z,10Z,13Z,16Z,19Z)/18:2(9Z,12Z)) => CL(22:5(4Z,7Z,10Z,13Z,16Z)/22:5(4Z,7Z,10Z,13Z,16Z)/22:6(4Z,7Z,10Z,13Z,16Z,19Z)/18:2(9Z,12Z)) + Cytidine monophosphate
PG(22:5(4Z,7Z,10Z,13Z,16Z)/22:5(4Z,7Z,10Z,13Z,16Z)) + CDP-DG(22:6(4Z,7Z,10Z,13Z,16Z,19Z)/20:4(5Z,8Z,11Z,14Z)) => CL(22:5(4Z,7Z,10Z,13Z,16Z)/22:5(4Z,7Z,10Z,13Z,16Z)/22:6(4Z,7Z,10Z,13Z,16Z,19Z)/20:4(5Z,8Z,11Z,14Z)) + Cytidine monophosphate
PG(22:5(4Z,7Z,10Z,13Z,16Z)/22:5(4Z,7Z,10Z,13Z,16Z)) + CDP-DG(22:6(4Z,7Z,10Z,13Z,16Z,19Z)/22:5(4Z,7Z,10Z,13Z,16Z)) => CL(22:5(4Z,7Z,10Z,13Z,16Z)/22:5(4Z,7Z,10Z,13Z,16Z)/22:6(4Z,7Z,10Z,13Z,16Z,19Z)/22:5(4Z,7Z,10Z,13Z,16Z)) + Cytidine monophosphate
PG(22:5(4Z,7Z,10Z,13Z,16Z)/22:5(4Z,7Z,10Z,13Z,16Z)) + CDP-DG(22:6(4Z,7Z,10Z,13Z,16Z,19Z)/22:5(7Z,10Z,13Z,16Z,19Z)) => CL(22:5(4Z,7Z,10Z,13Z,16Z)/22:5(4Z,7Z,10Z,13Z,16Z)/22:6(4Z,7Z,10Z,13Z,16Z,19Z)/22:5(7Z,10Z,13Z,16Z,19Z)) + Cytidine monophosphate
PG(22:5(4Z,7Z,10Z,13Z,16Z)/22:5(4Z,7Z,10Z,13Z,16Z)) + CDP-DG(22:6(4Z,7Z,10Z,13Z,16Z,19Z)/22:6(4Z,7Z,10Z,13Z,16Z,19Z)) => CL(22:5(4Z,7Z,10Z,13Z,16Z)/22:5(4Z,7Z,10Z,13Z,16Z)/22:6(4Z,7Z,10Z,13Z,16Z,19Z)/22:6(4Z,7Z,10Z,13Z,16Z,19Z)) + Cytidine monophosphate
PG(22:5(4Z,7Z,10Z,13Z,16Z)/22:5(7Z,10Z,13Z,16Z,19Z)) + CDP-DG(22:5(4Z,7Z,10Z,13Z,16Z)/22:5(7Z,10Z,13Z,16Z,19Z)) => CL(22:5(4Z,7Z,10Z,13Z,16Z)/22:5(7Z,10Z,13Z,16Z,19Z)/22:5(4Z,7Z,10Z,13Z,16Z)/22:5(7Z,10Z,13Z,16Z,19Z)) + Cytidine monophosphate
PG(22:5(4Z,7Z,10Z,13Z,16Z)/22:5(7Z,10Z,13Z,16Z,19Z)) + CDP-DG(22:5(4Z,7Z,10Z,13Z,16Z)/22:6(4Z,7Z,10Z,13Z,16Z,19Z)) => CL(22:5(4Z,7Z,10Z,13Z,16Z)/22:5(7Z,10Z,13Z,16Z,19Z)/22:5(4Z,7Z,10Z,13Z,16Z)/22:6(4Z,7Z,10Z,13Z,16Z,19Z)) + Cytidine monophosphate
PG(22:5(4Z,7Z,10Z,13Z,16Z)/22:5(7Z,10Z,13Z,16Z,19Z)) + CDP-DG(22:5(7Z,10Z,13Z,16Z,19Z)/16:0) => CL(22:5(4Z,7Z,10Z,13Z,16Z)/22:5(7Z,10Z,13Z,16Z,19Z)/22:5(7Z,10Z,13Z,16Z,19Z)/16:0) + Cytidine monophosphate
PG(22:5(4Z,7Z,10Z,13Z,16Z)/22:5(7Z,10Z,13Z,16Z,19Z)) + CDP-DG(22:5(7Z,10Z,13Z,16Z,19Z)/16:1(9Z)) => CL(22:5(4Z,7Z,10Z,13Z,16Z)/22:5(7Z,10Z,13Z,16Z,19Z)/22:5(7Z,10Z,13Z,16Z,19Z)/16:1(9Z)) + Cytidine monophosphate
PG(22:5(4Z,7Z,10Z,13Z,16Z)/22:5(7Z,10Z,13Z,16Z,19Z)) + CDP-DG(22:5(7Z,10Z,13Z,16Z,19Z)/18:0) => CL(22:5(4Z,7Z,10Z,13Z,16Z)/22:5(7Z,10Z,13Z,16Z,19Z)/22:5(7Z,10Z,13Z,16Z,19Z)/18:0) + Cytidine monophosphate
PG(22:5(4Z,7Z,10Z,13Z,16Z)/22:5(7Z,10Z,13Z,16Z,19Z)) + CDP-DG(22:5(7Z,10Z,13Z,16Z,19Z)/18:1(11Z)) => CL(22:5(4Z,7Z,10Z,13Z,16Z)/22:5(7Z,10Z,13Z,16Z,19Z)/22:5(7Z,10Z,13Z,16Z,19Z)/18:1(11Z)) + Cytidine monophosphate
PG(22:5(4Z,7Z,10Z,13Z,16Z)/22:5(7Z,10Z,13Z,16Z,19Z)) + CDP-DG(22:5(7Z,10Z,13Z,16Z,19Z)/18:1(9Z)) => CL(22:5(4Z,7Z,10Z,13Z,16Z)/22:5(7Z,10Z,13Z,16Z,19Z)/22:5(7Z,10Z,13Z,16Z,19Z)/18:1(9Z)) + Cytidine monophosphate
PG(22:5(4Z,7Z,10Z,13Z,16Z)/22:5(7Z,10Z,13Z,16Z,19Z)) + CDP-DG(22:5(7Z,10Z,13Z,16Z,19Z)/18:2(9Z,12Z)) => CL(22:5(4Z,7Z,10Z,13Z,16Z)/22:5(7Z,10Z,13Z,16Z,19Z)/22:5(7Z,10Z,13Z,16Z,19Z)/18:2(9Z,12Z)) + Cytidine monophosphate
PG(22:5(4Z,7Z,10Z,13Z,16Z)/22:5(7Z,10Z,13Z,16Z,19Z)) + CDP-DG(22:5(7Z,10Z,13Z,16Z,19Z)/20:4(5Z,8Z,11Z,14Z)) => CL(22:5(4Z,7Z,10Z,13Z,16Z)/22:5(7Z,10Z,13Z,16Z,19Z)/22:5(7Z,10Z,13Z,16Z,19Z)/20:4(5Z,8Z,11Z,14Z)) + Cytidine monophosphate
PG(22:5(4Z,7Z,10Z,13Z,16Z)/22:5(7Z,10Z,13Z,16Z,19Z)) + CDP-DG(22:5(7Z,10Z,13Z,16Z,19Z)/22:5(4Z,7Z,10Z,13Z,16Z)) => CL(22:5(4Z,7Z,10Z,13Z,16Z)/22:5(7Z,10Z,13Z,16Z,19Z)/22:5(7Z,10Z,13Z,16Z,19Z)/22:5(4Z,7Z,10Z,13Z,16Z)) + Cytidine monophosphate
PG(22:5(4Z,7Z,10Z,13Z,16Z)/22:5(7Z,10Z,13Z,16Z,19Z)) + CDP-DG(22:5(7Z,10Z,13Z,16Z,19Z)/22:5(7Z,10Z,13Z,16Z,19Z)) => CL(22:5(4Z,7Z,10Z,13Z,16Z)/22:5(7Z,10Z,13Z,16Z,19Z)/22:5(7Z,10Z,13Z,16Z,19Z)/22:5(7Z,10Z,13Z,16Z,19Z)) + Cytidine monophosphate
PG(22:5(4Z,7Z,10Z,13Z,16Z)/22:5(7Z,10Z,13Z,16Z,19Z)) + CDP-DG(22:5(7Z,10Z,13Z,16Z,19Z)/22:6(4Z,7Z,10Z,13Z,16Z,19Z)) => CL(22:5(4Z,7Z,10Z,13Z,16Z)/22:5(7Z,10Z,13Z,16Z,19Z)/22:5(7Z,10Z,13Z,16Z,19Z)/22:6(4Z,7Z,10Z,13Z,16Z,19Z)) + Cytidine monophosphate
PG(22:5(4Z,7Z,10Z,13Z,16Z)/22:5(7Z,10Z,13Z,16Z,19Z)) + CDP-DG(22:6(4Z,7Z,10Z,13Z,16Z,19Z)/16:0) => CL(22:5(4Z,7Z,10Z,13Z,16Z)/22:5(7Z,10Z,13Z,16Z,19Z)/22:6(4Z,7Z,10Z,13Z,16Z,19Z)/16:0) + Cytidine monophosphate
PG(22:5(4Z,7Z,10Z,13Z,16Z)/22:5(7Z,10Z,13Z,16Z,19Z)) + CDP-DG(22:6(4Z,7Z,10Z,13Z,16Z,19Z)/16:1(9Z)) => CL(22:5(4Z,7Z,10Z,13Z,16Z)/22:5(7Z,10Z,13Z,16Z,19Z)/22:6(4Z,7Z,10Z,13Z,16Z,19Z)/16:1(9Z)) + Cytidine monophosphate
PG(22:5(4Z,7Z,10Z,13Z,16Z)/22:5(7Z,10Z,13Z,16Z,19Z)) + CDP-DG(22:6(4Z,7Z,10Z,13Z,16Z,19Z)/18:0) => CL(22:5(4Z,7Z,10Z,13Z,16Z)/22:5(7Z,10Z,13Z,16Z,19Z)/22:6(4Z,7Z,10Z,13Z,16Z,19Z)/18:0) + Cytidine monophosphate
PG(22:5(4Z,7Z,10Z,13Z,16Z)/22:5(7Z,10Z,13Z,16Z,19Z)) + CDP-DG(22:6(4Z,7Z,10Z,13Z,16Z,19Z)/18:1(11Z)) => CL(22:5(4Z,7Z,10Z,13Z,16Z)/22:5(7Z,10Z,13Z,16Z,19Z)/22:6(4Z,7Z,10Z,13Z,16Z,19Z)/18:1(11Z)) + Cytidine monophosphate
PG(22:5(4Z,7Z,10Z,13Z,16Z)/22:5(7Z,10Z,13Z,16Z,19Z)) + CDP-DG(22:6(4Z,7Z,10Z,13Z,16Z,19Z)/18:1(9Z)) => CL(22:5(4Z,7Z,10Z,13Z,16Z)/22:5(7Z,10Z,13Z,16Z,19Z)/22:6(4Z,7Z,10Z,13Z,16Z,19Z)/18:1(9Z)) + Cytidine monophosphate
PG(22:5(4Z,7Z,10Z,13Z,16Z)/22:5(7Z,10Z,13Z,16Z,19Z)) + CDP-DG(22:6(4Z,7Z,10Z,13Z,16Z,19Z)/18:2(9Z,12Z)) => CL(22:5(4Z,7Z,10Z,13Z,16Z)/22:5(7Z,10Z,13Z,16Z,19Z)/22:6(4Z,7Z,10Z,13Z,16Z,19Z)/18:2(9Z,12Z)) + Cytidine monophosphate
PG(22:5(4Z,7Z,10Z,13Z,16Z)/22:5(7Z,10Z,13Z,16Z,19Z)) + CDP-DG(22:6(4Z,7Z,10Z,13Z,16Z,19Z)/20:4(5Z,8Z,11Z,14Z)) => CL(22:5(4Z,7Z,10Z,13Z,16Z)/22:5(7Z,10Z,13Z,16Z,19Z)/22:6(4Z,7Z,10Z,13Z,16Z,19Z)/20:4(5Z,8Z,11Z,14Z)) + Cytidine monophosphate
PG(22:5(4Z,7Z,10Z,13Z,16Z)/22:5(7Z,10Z,13Z,16Z,19Z)) + CDP-DG(22:6(4Z,7Z,10Z,13Z,16Z,19Z)/22:5(4Z,7Z,10Z,13Z,16Z)) => CL(22:5(4Z,7Z,10Z,13Z,16Z)/22:5(7Z,10Z,13Z,16Z,19Z)/22:6(4Z,7Z,10Z,13Z,16Z,19Z)/22:5(4Z,7Z,10Z,13Z,16Z)) + Cytidine monophosphate
PG(22:5(4Z,7Z,10Z,13Z,16Z)/22:5(7Z,10Z,13Z,16Z,19Z)) + CDP-DG(22:6(4Z,7Z,10Z,13Z,16Z,19Z)/22:5(7Z,10Z,13Z,16Z,19Z)) => CL(22:5(4Z,7Z,10Z,13Z,16Z)/22:5(7Z,10Z,13Z,16Z,19Z)/22:6(4Z,7Z,10Z,13Z,16Z,19Z)/22:5(7Z,10Z,13Z,16Z,19Z)) + Cytidine monophosphate
PG(22:5(4Z,7Z,10Z,13Z,16Z)/22:5(7Z,10Z,13Z,16Z,19Z)) + CDP-DG(22:6(4Z,7Z,10Z,13Z,16Z,19Z)/22:6(4Z,7Z,10Z,13Z,16Z,19Z)) => CL(22:5(4Z,7Z,10Z,13Z,16Z)/22:5(7Z,10Z,13Z,16Z,19Z)/22:6(4Z,7Z,10Z,13Z,16Z,19Z)/22:6(4Z,7Z,10Z,13Z,16Z,19Z)) + Cytidine monophosphate
PG(22:5(4Z,7Z,10Z,13Z,16Z)/22:6(4Z,7Z,10Z,13Z,16Z,19Z)) + CDP-DG(22:5(4Z,7Z,10Z,13Z,16Z)/22:6(4Z,7Z,10Z,13Z,16Z,19Z)) => CL(22:5(4Z,7Z,10Z,13Z,16Z)/22:6(4Z,7Z,10Z,13Z,16Z,19Z)/22:5(4Z,7Z,10Z,13Z,16Z)/22:6(4Z,7Z,10Z,13Z,16Z,19Z)) + Cytidine monophosphate
PG(22:5(4Z,7Z,10Z,13Z,16Z)/22:6(4Z,7Z,10Z,13Z,16Z,19Z)) + CDP-DG(22:5(7Z,10Z,13Z,16Z,19Z)/16:0) => CL(22:5(4Z,7Z,10Z,13Z,16Z)/22:6(4Z,7Z,10Z,13Z,16Z,19Z)/22:5(7Z,10Z,13Z,16Z,19Z)/16:0) + Cytidine monophosphate
PG(22:5(4Z,7Z,10Z,13Z,16Z)/22:6(4Z,7Z,10Z,13Z,16Z,19Z)) + CDP-DG(22:5(7Z,10Z,13Z,16Z,19Z)/16:1(9Z)) => CL(22:5(4Z,7Z,10Z,13Z,16Z)/22:6(4Z,7Z,10Z,13Z,16Z,19Z)/22:5(7Z,10Z,13Z,16Z,19Z)/16:1(9Z)) + Cytidine monophosphate
PG(22:5(4Z,7Z,10Z,13Z,16Z)/22:6(4Z,7Z,10Z,13Z,16Z,19Z)) + CDP-DG(22:5(7Z,10Z,13Z,16Z,19Z)/18:0) => CL(22:5(4Z,7Z,10Z,13Z,16Z)/22:6(4Z,7Z,10Z,13Z,16Z,19Z)/22:5(7Z,10Z,13Z,16Z,19Z)/18:0) + Cytidine monophosphate

Enzyme or complex: Cardiolipin synthase (CRLS1 protein, CRLS1, UniProt A5PJS7) (part 21 of 23)